The Consensus Genome-Scale Metabolic Model of Yeast (SysBioChalmers/yeast-GEM): Nitrogen metabolism
Organism: Saccharomyces cerevisiae S288C
7 reactions and 3 genes.

reaction | equation | compartment | EC | gene rule | PMID
bicarbonate formation | CO2 + H2O <=> bicarbonate + H+ | mitochondrion | - | - | -
bicarbonate formation | CO2 + H2O <=> bicarbonate + H+ | nucleus | - | - | -
bicarbonate formation | CO2 + H2O <=> bicarbonate + H+ | cytoplasm | - | NCE103 | -
bicarbonate formation | CO2 + H2O <=> bicarbonate + H+ | extracellular | - | - | -
nitric oxide, NADH2:oxygen oxidoreductase | NADH + 2 oxygen + 2 nitric oxide => H+ + NAD + 2 nitrate | cytoplasm | 1.14.12.17 | YHB1 | -
nitric oxide, NADPH2:oxygen oxidoreductase | NADPH + 2 oxygen + 2 nitric oxide => H+ + NADP(+) + 2 nitrate | cytoplasm | 1.14.12.17 | YHB1 | -
ethylnitronate:oxygen 2-oxidoreductase (nitrite-forming) | FMNH2 + oxygen + Ethylnitronate <=> acetaldehyde + FMN + 2 H+ + H2O + Nitrite | cytoplasm | 1.13.12.16 | YJR149W | -